Fatty acid metabolism - Erwinia persicina
KEGG pathway epe01212
Organism: Erwinia persicina (Prokaryotes > Bacteria > Enterobacteria > Erwinia)
Genes are placed on KEGG's reference pathway by orthology. The organism may not use every step.
Class: Pathway map

Fatty acid biosynthesis, elongation (module M00083, complete in this genome):
1) Acetyl-[acyl-carrier protein] + Malonyl-[acyl-carrier protein] => Acetoacetyl-[acp]. Acetyl-[acyl-carrier protein] + Malonyl-[acyl-carrier protein] <=> Acetoacetyl-[acp] + CO2 + Acyl-carrier protein (R04355, EC 2.3.1.179, 2.3.1.41). Catalysed by 3-oxoacyl-[acyl-carrier-protein] synthase I: CI789_03040, CI789_12915; 3-oxoacyl-[acyl-carrier-protein] synthase II: fabF (CI789_10320), fabF (CI789_20140).
2) Acetoacetyl-[acp] => (3R)-3-Hydroxybutanoyl-[acyl-carrier protein]. (3R)-3-Hydroxybutanoyl-[acyl-carrier protein] + NADP+ <=> Acetoacetyl-[acp] + NADPH + H+ (R04533, EC 1.1.1.100). Catalysed by 3-oxoacyl-[acyl-carrier protein] reductase: CI789_05500, CI789_05875, fabG (CI789_10330), CI789_12910, CI789_21465, CI789_22805.
3) (3R)-3-Hydroxybutanoyl-[acyl-carrier protein] => But-2-enoyl-[acyl-carrier protein]. (3R)-3-Hydroxybutanoyl-[acyl-carrier protein] <=> But-2-enoyl-[acyl-carrier protein] + H2O (R04428, EC 4.2.1.59). Catalysed by 3-hydroxyacyl-[acyl-carrier protein] dehydratase / trans-2-decenoyl-[acyl-carrier protein] isomerase: CI789_10935; 3-hydroxyacyl-[acyl-carrier-protein] dehydratase: fabZ (CI789_14405).
4) But-2-enoyl-[acyl-carrier protein] => Butyryl-[acp]. Butyryl-[acp] + NAD+ <=> But-2-enoyl-[acyl-carrier protein] + NADH + H+ (R04429, EC 1.3.1.9). Catalysed by enoyl-[acyl-carrier protein] reductase / trans-2-enoyl-CoA reductase (NAD+): CI789_08275.
5) Butyryl-[acp] + Malonyl-[acyl-carrier protein] => 3-Oxohexanoyl-[acp]. Butyryl-[acp] + Malonyl-[acyl-carrier protein] <=> 3-Oxohexanoyl-[acp] + CO2 + Acyl-carrier protein (R04952, EC 2.3.1.179, 2.3.1.41). Catalysed by 3-oxoacyl-[acyl-carrier-protein] synthase I: CI789_03040, CI789_12915; 3-oxoacyl-[acyl-carrier-protein] synthase II: fabF.
6) 3-Oxohexanoyl-[acp] => (3R)-3-Hydroxyhexanoyl-[acyl-carrier protein]. (3R)-3-Hydroxyhexanoyl-[acyl-carrier protein] + NADP+ <=> 3-Oxohexanoyl-[acp] + NADPH + H+ (R04953, EC 1.1.1.100). Catalysed by 3-oxoacyl-[acyl-carrier protein] reductase: CI789_05500, CI789_05875, fabG, CI789_12910, CI789_21465, CI789_22805.
7) (3R)-3-Hydroxyhexanoyl-[acyl-carrier protein] => trans-Hex-2-enoyl-[acp]. (3R)-3-Hydroxyhexanoyl-[acyl-carrier protein] <=> trans-Hex-2-enoyl-[acp] + H2O (R04954, EC 4.2.1.59). Catalysed by 3-hydroxyacyl-[acyl-carrier protein] dehydratase / trans-2-decenoyl-[acyl-carrier protein] isomerase: CI789_10935; 3-hydroxyacyl-[acyl-carrier-protein] dehydratase: fabZ.
8) trans-Hex-2-enoyl-[acp] => Hexanoyl-[acp]. Hexanoyl-[acp] + NAD+ <=> trans-Hex-2-enoyl-[acp] + NADH + H+ (R04955, EC 1.3.1.9). Catalysed by enoyl-[acyl-carrier protein] reductase / trans-2-enoyl-CoA reductase (NAD+): CI789_08275.
9) Hexanoyl-[acp] + Malonyl-[acyl-carrier protein] => 3-Oxooctanoyl-[acp]. Hexanoyl-[acp] + Malonyl-[acyl-carrier protein] <=> 3-Oxooctanoyl-[acp] + CO2 + Acyl-carrier protein (R04957, EC 2.3.1.179, 2.3.1.41). Catalysed by 3-oxoacyl-[acyl-carrier-protein] synthase I: CI789_03040, CI789_12915; 3-oxoacyl-[acyl-carrier-protein] synthase II: fabF.
10) 3-Oxooctanoyl-[acp] => (3R)-3-Hydroxyoctanoyl-[acyl-carrier protein]. (3R)-3-Hydroxyoctanoyl-[acyl-carrier protein] + NADP+ <=> 3-Oxooctanoyl-[acp] + NADPH + H+ (R04536, EC 1.1.1.100). Catalysed by 3-oxoacyl-[acyl-carrier protein] reductase: CI789_05500, CI789_05875, fabG, CI789_12910, CI789_21465, CI789_22805.
11) (3R)-3-Hydroxyoctanoyl-[acyl-carrier protein] => trans-Oct-2-enoyl-[acp]. (3R)-3-Hydroxyoctanoyl-[acyl-carrier protein] <=> trans-Oct-2-enoyl-[acp] + H2O (R04537, EC 4.2.1.59). Catalysed by 3-hydroxyacyl-[acyl-carrier protein] dehydratase / trans-2-decenoyl-[acyl-carrier protein] isomerase: CI789_10935; 3-hydroxyacyl-[acyl-carrier-protein] dehydratase: fabZ.
12) trans-Oct-2-enoyl-[acp] => Octanoyl-[acp]. Octanoyl-[acp] + NAD+ <=> trans-Oct-2-enoyl-[acp] + NADH + H+ (R04958, EC 1.3.1.9). Catalysed by enoyl-[acyl-carrier protein] reductase / trans-2-enoyl-CoA reductase (NAD+): CI789_08275.
13) Octanoyl-[acp] + Malonyl-[acyl-carrier protein] => 3-Oxodecanoyl-[acp]. Octanoyl-[acp] + Malonyl-[acyl-carrier protein] <=> 3-Oxodecanoyl-[acp] + CO2 + Acyl-carrier protein (R04960, EC 2.3.1.179, 2.3.1.41). Catalysed by 3-oxoacyl-[acyl-carrier-protein] synthase I: CI789_03040, CI789_12915; 3-oxoacyl-[acyl-carrier-protein] synthase II: fabF.
14) 3-Oxodecanoyl-[acp] => (3R)-3-Hydroxydecanoyl-[acyl-carrier protein]. (3R)-3-Hydroxydecanoyl-[acyl-carrier protein] + NADP+ <=> 3-Oxodecanoyl-[acp] + NADPH (R04534, EC 1.1.1.100). Catalysed by 3-oxoacyl-[acyl-carrier protein] reductase: CI789_05500, CI789_05875, fabG, CI789_12910, CI789_21465, CI789_22805.
15) (3R)-3-Hydroxydecanoyl-[acyl-carrier protein] => trans-Dec-2-enoyl-[acp]. (3R)-3-Hydroxydecanoyl-[acyl-carrier protein] <=> trans-Dec-2-enoyl-[acp] + H2O (R04535, EC 4.2.1.59). Catalysed by 3-hydroxyacyl-[acyl-carrier protein] dehydratase / trans-2-decenoyl-[acyl-carrier protein] isomerase: CI789_10935; 3-hydroxyacyl-[acyl-carrier-protein] dehydratase: fabZ.
16) trans-Dec-2-enoyl-[acp] => Decanoyl-[acp]. Decanoyl-[acp] + NAD+ <=> trans-Dec-2-enoyl-[acp] + NADH + H+ (R04961, EC 1.3.1.9). Catalysed by enoyl-[acyl-carrier protein] reductase / trans-2-enoyl-CoA reductase (NAD+): CI789_08275.
17) Decanoyl-[acp] + Malonyl-[acyl-carrier protein] => 3-Oxododecanoyl-[acp]. Decanoyl-[acp] + Malonyl-[acyl-carrier protein] <=> 3-Oxododecanoyl-[acp] + CO2 + Acyl-carrier protein (R04963, EC 2.3.1.179, 2.3.1.41). Catalysed by 3-oxoacyl-[acyl-carrier-protein] synthase I: CI789_03040, CI789_12915; 3-oxoacyl-[acyl-carrier-protein] synthase II: fabF.
18) 3-Oxododecanoyl-[acp] => (3R)-3-Hydroxydodecanoyl-[acyl-carrier protein]. (3R)-3-Hydroxydodecanoyl-[acyl-carrier protein] + NADP+ <=> 3-Oxododecanoyl-[acp] + NADPH + H+ (R04964, EC 1.1.1.100). Catalysed by 3-oxoacyl-[acyl-carrier protein] reductase: CI789_05500, CI789_05875, fabG, CI789_12910, CI789_21465, CI789_22805.
19) (3R)-3-Hydroxydodecanoyl-[acyl-carrier protein] => trans-Dodec-2-enoyl-[acp]. (3R)-3-Hydroxydodecanoyl-[acyl-carrier protein] <=> trans-Dodec-2-enoyl-[acp] + H2O (R04965, EC 4.2.1.59). Catalysed by 3-hydroxyacyl-[acyl-carrier protein] dehydratase / trans-2-decenoyl-[acyl-carrier protein] isomerase: CI789_10935; 3-hydroxyacyl-[acyl-carrier-protein] dehydratase: fabZ.
20) trans-Dodec-2-enoyl-[acp] => Dodecanoyl-[acyl-carrier protein]. Dodecanoyl-[acyl-carrier protein] + NAD+ <=> trans-Dodec-2-enoyl-[acp] + NADH + H+ (R04724, EC 1.3.1.9). Catalysed by enoyl-[acyl-carrier protein] reductase / trans-2-enoyl-CoA reductase (NAD+): CI789_08275.
21) Dodecanoyl-[acyl-carrier protein] + Malonyl-[acyl-carrier protein] => 3-Oxotetradecanoyl-[acp]. Dodecanoyl-[acyl-carrier protein] + Malonyl-[acyl-carrier protein] <=> 3-Oxotetradecanoyl-[acp] + CO2 + Acyl-carrier protein (R04726, EC 2.3.1.179, 2.3.1.41). Catalysed by 3-oxoacyl-[acyl-carrier-protein] synthase I: CI789_03040, CI789_12915; 3-oxoacyl-[acyl-carrier-protein] synthase II: fabF.
22) 3-Oxotetradecanoyl-[acp] => (3R)-3-Hydroxytetradecanoyl-[acyl-carrier protein]. (3R)-3-Hydroxytetradecanoyl-[acyl-carrier protein] + NADP+ <=> 3-Oxotetradecanoyl-[acp] + NADPH + H+ (R04566, EC 1.1.1.100). Catalysed by 3-oxoacyl-[acyl-carrier protein] reductase: CI789_05500, CI789_05875, fabG, CI789_12910, CI789_21465, CI789_22805.
23) (3R)-3-Hydroxytetradecanoyl-[acyl-carrier protein] => trans-Tetradec-2-enoyl-[acp]. (3R)-3-Hydroxytetradecanoyl-[acyl-carrier protein] <=> trans-Tetradec-2-enoyl-[acp] + H2O (R04568, EC 4.2.1.59). Catalysed by 3-hydroxyacyl-[acyl-carrier protein] dehydratase / trans-2-decenoyl-[acyl-carrier protein] isomerase: CI789_10935; 3-hydroxyacyl-[acyl-carrier-protein] dehydratase: fabZ.
24) trans-Tetradec-2-enoyl-[acp] => Tetradecanoyl-[acp]. Tetradecanoyl-[acp] + NAD+ <=> trans-Tetradec-2-enoyl-[acp] + NADH + H+ (R04966, EC 1.3.1.9). Catalysed by enoyl-[acyl-carrier protein] reductase / trans-2-enoyl-CoA reductase (NAD+): CI789_08275.
25) Tetradecanoyl-[acp] + Malonyl-[acyl-carrier protein] => 3-Oxohexadecanoyl-[acp]. Tetradecanoyl-[acp] + Malonyl-[acyl-carrier protein] <=> 3-Oxohexadecanoyl-[acp] + CO2 + Acyl-carrier protein (R04968, EC 2.3.1.179, 2.3.1.41). Catalysed by 3-oxoacyl-[acyl-carrier-protein] synthase I: CI789_03040, CI789_12915; 3-oxoacyl-[acyl-carrier-protein] synthase II: fabF.
26) 3-Oxohexadecanoyl-[acp] => (3R)-3-Hydroxypalmitoyl-[acyl-carrier protein]. (3R)-3-Hydroxypalmitoyl-[acyl-carrier protein] + NADP+ <=> 3-Oxohexadecanoyl-[acp] + NADPH + H+ (R04543, EC 1.1.1.100). Catalysed by 3-oxoacyl-[acyl-carrier protein] reductase: CI789_05500, CI789_05875, fabG, CI789_12910, CI789_21465, CI789_22805.
27) (3R)-3-Hydroxypalmitoyl-[acyl-carrier protein] => trans-Hexadec-2-enoyl-[acp]. (3R)-3-Hydroxypalmitoyl-[acyl-carrier protein] <=> trans-Hexadec-2-enoyl-[acp] + H2O (R04544, EC 4.2.1.59). Catalysed by 3-hydroxyacyl-[acyl-carrier protein] dehydratase / trans-2-decenoyl-[acyl-carrier protein] isomerase: CI789_10935; 3-hydroxyacyl-[acyl-carrier-protein] dehydratase: fabZ.
28) trans-Hexadec-2-enoyl-[acp] => Hexadecanoyl-[acp]. Hexadecanoyl-[acp] + NAD+ <=> trans-Hexadec-2-enoyl-[acp] + NADH + H+ (R04969, EC 1.3.1.9). Catalysed by enoyl-[acyl-carrier protein] reductase / trans-2-enoyl-CoA reductase (NAD+): CI789_08275.

beta-Oxidation (module M00087, complete in this genome):
1) Palmitoyl-CoA => trans-Hexadec-2-enoyl-CoA. Palmitoyl-CoA + FAD <=> trans-Hexadec-2-enoyl-CoA + FADH2 (R01279, EC 1.3.99.-). Catalysed by acyl-CoA dehydrogenase: fadE (CI789_14080).
2) trans-Hexadec-2-enoyl-CoA <=> (S)-3-Hydroxyhexadecanoyl-CoA. (S)-3-Hydroxyhexadecanoyl-CoA <=> trans-Hexadec-2-enoyl-CoA + H2O (R04738, EC 4.2.1.17). Catalysed by 3-hydroxyacyl-CoA dehydrogenase / enoyl-CoA hydratase / 3-hydroxybutyryl-CoA epimerase: fadJ (CI789_02945); 3-hydroxyacyl-CoA dehydrogenase / enoyl-CoA hydratase / 3-hydroxybutyryl-CoA epimerase / enoyl-CoA isomerase: CI789_17465.
3) (S)-3-Hydroxyhexadecanoyl-CoA <=> 3-Oxopalmitoyl-CoA. (S)-3-Hydroxyhexadecanoyl-CoA + NAD+ <=> 3-Oxopalmitoyl-CoA + NADH + H+ (R04737, EC 1.1.1.35). Catalysed by 3-hydroxyacyl-CoA dehydrogenase / enoyl-CoA hydratase / 3-hydroxybutyryl-CoA epimerase: fadJ; 3-hydroxyacyl-CoA dehydrogenase / enoyl-CoA hydratase / 3-hydroxybutyryl-CoA epimerase / enoyl-CoA isomerase: CI789_17465.
4) 3-Oxopalmitoyl-CoA <=> Tetradecanoyl-CoA + Acetyl-CoA. Tetradecanoyl-CoA + Acetyl-CoA <=> CoA + 3-Oxopalmitoyl-CoA (R03991, EC 2.3.1.16). Catalysed by acetyl-CoA acyltransferase: CI789_02940, fadA (CI789_17470).
5) Tetradecanoyl-CoA => trans-Tetradec-2-enoyl-CoA. Tetradecanoyl-CoA + FAD <=> trans-Tetradec-2-enoyl-CoA + FADH2 (R03990, EC 1.3.99.-). Catalysed by acyl-CoA dehydrogenase: fadE.
6) trans-Tetradec-2-enoyl-CoA <=> (S)-3-Hydroxytetradecanoyl-CoA. (S)-3-Hydroxytetradecanoyl-CoA <=> trans-Tetradec-2-enoyl-CoA + H2O (R04740, EC 4.2.1.17). Catalysed by 3-hydroxyacyl-CoA dehydrogenase / enoyl-CoA hydratase / 3-hydroxybutyryl-CoA epimerase: fadJ; 3-hydroxyacyl-CoA dehydrogenase / enoyl-CoA hydratase / 3-hydroxybutyryl-CoA epimerase / enoyl-CoA isomerase: CI789_17465.
7) (S)-3-Hydroxytetradecanoyl-CoA <=> 3-Oxotetradecanoyl-CoA. (S)-3-Hydroxytetradecanoyl-CoA + NAD+ <=> 3-Oxotetradecanoyl-CoA + NADH (R04739, EC 1.1.1.35). Catalysed by 3-hydroxyacyl-CoA dehydrogenase / enoyl-CoA hydratase / 3-hydroxybutyryl-CoA epimerase: fadJ; 3-hydroxyacyl-CoA dehydrogenase / enoyl-CoA hydratase / 3-hydroxybutyryl-CoA epimerase / enoyl-CoA isomerase: CI789_17465.
8) 3-Oxotetradecanoyl-CoA <=> Lauroyl-CoA + Acetyl-CoA. Lauroyl-CoA + Acetyl-CoA <=> CoA + 3-Oxotetradecanoyl-CoA (R03858, EC 2.3.1.16). Catalysed by acetyl-CoA acyltransferase: CI789_02940, fadA.
9) Lauroyl-CoA => 2-trans-Dodecenoyl-CoA. Lauroyl-CoA + FAD <=> 2-trans-Dodecenoyl-CoA + FADH2 (R03857, EC 1.3.99.-). Catalysed by acyl-CoA dehydrogenase: fadE.
10) 2-trans-Dodecenoyl-CoA <=> (S)-3-Hydroxydodecanoyl-CoA. (S)-3-Hydroxydodecanoyl-CoA <=> 2-trans-Dodecenoyl-CoA + H2O (R04170, EC 4.2.1.17). Catalysed by 3-hydroxyacyl-CoA dehydrogenase / enoyl-CoA hydratase / 3-hydroxybutyryl-CoA epimerase: fadJ; 3-hydroxyacyl-CoA dehydrogenase / enoyl-CoA hydratase / 3-hydroxybutyryl-CoA epimerase / enoyl-CoA isomerase: CI789_17465.
11) (S)-3-Hydroxydodecanoyl-CoA <=> 3-Oxododecanoyl-CoA. (S)-3-Hydroxydodecanoyl-CoA + NAD+ <=> 3-Oxododecanoyl-CoA + NADH + H+ (R04741, EC 1.1.1.35). Catalysed by 3-hydroxyacyl-CoA dehydrogenase / enoyl-CoA hydratase / 3-hydroxybutyryl-CoA epimerase: fadJ; 3-hydroxyacyl-CoA dehydrogenase / enoyl-CoA hydratase / 3-hydroxybutyryl-CoA epimerase / enoyl-CoA isomerase: CI789_17465.
12) 3-Oxododecanoyl-CoA <=> Decanoyl-CoA + Acetyl-CoA. Decanoyl-CoA + Acetyl-CoA <=> CoA + 3-Oxododecanoyl-CoA (R04742, EC 2.3.1.16). Catalysed by acetyl-CoA acyltransferase: CI789_02940, fadA.
13) Decanoyl-CoA => trans-Dec-2-enoyl-CoA. Decanoyl-CoA + FAD <=> trans-Dec-2-enoyl-CoA + FADH2 (R04754, EC 1.3.99.-). Catalysed by acyl-CoA dehydrogenase: fadE.
14) trans-Dec-2-enoyl-CoA <=> (S)-Hydroxydecanoyl-CoA. (S)-Hydroxydecanoyl-CoA <=> trans-Dec-2-enoyl-CoA + H2O (R04744, EC 4.2.1.17). Catalysed by 3-hydroxyacyl-CoA dehydrogenase / enoyl-CoA hydratase / 3-hydroxybutyryl-CoA epimerase: fadJ; 3-hydroxyacyl-CoA dehydrogenase / enoyl-CoA hydratase / 3-hydroxybutyryl-CoA epimerase / enoyl-CoA isomerase: CI789_17465.
15) (S)-Hydroxydecanoyl-CoA <=> 3-Oxodecanoyl-CoA. Reaction R04743. No gene is listed for this step.
16) 3-Oxodecanoyl-CoA <=> Octanoyl-CoA + Acetyl-CoA. Octanoyl-CoA + Acetyl-CoA <=> CoA + 3-Oxodecanoyl-CoA (R03778, EC 2.3.1.16). Catalysed by acetyl-CoA acyltransferase: CI789_02940, fadA.
17) Octanoyl-CoA => trans-Oct-2-enoyl-CoA. Octanoyl-CoA + FAD <=> trans-Oct-2-enoyl-CoA + FADH2 (R03777, EC 1.3.99.-). Catalysed by acyl-CoA dehydrogenase: fadE.
18) trans-Oct-2-enoyl-CoA <=> (S)-3-Hydroxyoctanoyl-CoA. (S)-3-Hydroxyoctanoyl-CoA <=> trans-Oct-2-enoyl-CoA + H2O (R04746, EC 4.2.1.17). Catalysed by 3-hydroxyacyl-CoA dehydrogenase / enoyl-CoA hydratase / 3-hydroxybutyryl-CoA epimerase: fadJ; 3-hydroxyacyl-CoA dehydrogenase / enoyl-CoA hydratase / 3-hydroxybutyryl-CoA epimerase / enoyl-CoA isomerase: CI789_17465.
19) (S)-3-Hydroxyoctanoyl-CoA <=> 3-Oxooctanoyl-CoA. (S)-3-Hydroxyoctanoyl-CoA + NAD+ <=> 3-Oxooctanoyl-CoA + NADH + H+ (R04745, EC 1.1.1.35). Catalysed by 3-hydroxyacyl-CoA dehydrogenase / enoyl-CoA hydratase / 3-hydroxybutyryl-CoA epimerase: fadJ; 3-hydroxyacyl-CoA dehydrogenase / enoyl-CoA hydratase / 3-hydroxybutyryl-CoA epimerase / enoyl-CoA isomerase: CI789_17465.
20) 3-Oxooctanoyl-CoA <=> Hexanoyl-CoA + Acetyl-CoA. Hexanoyl-CoA + Acetyl-CoA <=> CoA + 3-Oxooctanoyl-CoA (R04747, EC 2.3.1.16). Catalysed by acetyl-CoA acyltransferase: CI789_02940, fadA.
21) Hexanoyl-CoA => trans-Hex-2-enoyl-CoA. Hexanoyl-CoA + FAD <=> trans-Hex-2-enoyl-CoA + FADH2 (R04751, EC 1.3.99.-). Catalysed by acyl-CoA dehydrogenase: fadE.
22) trans-Hex-2-enoyl-CoA <=> (S)-Hydroxyhexanoyl-CoA. (S)-Hydroxyhexanoyl-CoA <=> trans-Hex-2-enoyl-CoA + H2O (R04749, EC 4.2.1.17). Catalysed by 3-hydroxyacyl-CoA dehydrogenase / enoyl-CoA hydratase / 3-hydroxybutyryl-CoA epimerase: fadJ; 3-hydroxyacyl-CoA dehydrogenase / enoyl-CoA hydratase / 3-hydroxybutyryl-CoA epimerase / enoyl-CoA isomerase: CI789_17465.
23) (S)-Hydroxyhexanoyl-CoA <=> 3-Oxohexanoyl-CoA. (S)-Hydroxyhexanoyl-CoA + NAD+ <=> 3-Oxohexanoyl-CoA + NADH + H+ (R04748, EC 1.1.1.35). Catalysed by 3-hydroxyacyl-CoA dehydrogenase / enoyl-CoA hydratase / 3-hydroxybutyryl-CoA epimerase: fadJ; 3-hydroxyacyl-CoA dehydrogenase / enoyl-CoA hydratase / 3-hydroxybutyryl-CoA epimerase / enoyl-CoA isomerase: CI789_17465.
24) 3-Oxohexanoyl-CoA <=> Butanoyl-CoA + Acetyl-CoA. Acetyl-CoA + Butanoyl-CoA <=> CoA + 3-Oxohexanoyl-CoA (R01177, EC 2.3.1.16, 2.3.1.9). Catalysed by acetyl-CoA C-acetyltransferase: CI789_14670, CI789_18380; acetyl-CoA acyltransferase: CI789_02940, fadA.
25) Butanoyl-CoA <=> Crotonoyl-CoA. Butanoyl-CoA + FAD <=> FADH2 + Crotonoyl-CoA (R01175, EC 1.3.99.-). Catalysed by acyl-CoA dehydrogenase: fadE.
26) Crotonoyl-CoA <=> (S)-3-Hydroxybutanoyl-CoA. (S)-3-Hydroxybutanoyl-CoA <=> Crotonoyl-CoA + H2O (R03026, EC 4.2.1.17). Catalysed by 3-hydroxyacyl-CoA dehydrogenase / enoyl-CoA hydratase / 3-hydroxybutyryl-CoA epimerase: fadJ; 3-hydroxyacyl-CoA dehydrogenase / enoyl-CoA hydratase / 3-hydroxybutyryl-CoA epimerase / enoyl-CoA isomerase: CI789_17465.
27) (S)-3-Hydroxybutanoyl-CoA <=> Acetoacetyl-CoA. (S)-3-Hydroxybutanoyl-CoA + NAD+ <=> Acetoacetyl-CoA + NADH + H+ (R01975, EC 1.1.1.35). Catalysed by 3-hydroxyacyl-CoA dehydrogenase / enoyl-CoA hydratase / 3-hydroxybutyryl-CoA epimerase: fadJ; 3-hydroxyacyl-CoA dehydrogenase / enoyl-CoA hydratase / 3-hydroxybutyryl-CoA epimerase / enoyl-CoA isomerase: CI789_17465.
28) Acetoacetyl-CoA <=> Acetyl-CoA. 2 Acetyl-CoA <=> CoA + Acetoacetyl-CoA (R00238, EC 2.3.1.16, 2.3.1.9). Catalysed by acetyl-CoA C-acetyltransferase: CI789_14670, CI789_18380; acetyl-CoA acyltransferase: CI789_02940, fadA.

Fatty acid biosynthesis, initiation (module M00082, complete in this genome):
1) Acetyl-CoA => Malonyl-CoA. ATP + Acetyl-CoA + HCO3- <=> ADP + Orthophosphate + Malonyl-CoA (R00742, EC 6.4.1.2). Catalysed by acetyl-CoA carboxylase, biotin carboxylase subunit: accC (CI789_20770); acetyl-CoA carboxylase carboxyl transferase subunit alpha: accA (CI789_14380); acetyl-CoA carboxylase carboxyl transferase subunit beta: accD (CI789_03185); acetyl-CoA carboxylase biotin carboxyl carrier protein: accB (CI789_20775).
2) Malonyl-CoA => Malonyl-[acyl-carrier protein]. Malonyl-CoA + Acyl-carrier protein <=> CoA + Malonyl-[acyl-carrier protein] (R01626, EC 2.3.1.39). Catalysed by [acyl-carrier-protein] S-malonyltransferase: fabD (CI789_10335).
3) From the substrate of step 1: Acetyl-CoA => Acetyl-[acyl-carrier protein]. Reaction R01624. No gene is listed for this step.
4) Acetyl-[acyl-carrier protein] + Malonyl-[acyl-carrier protein] => Acetoacetyl-[acp]. Reaction R04355 (CI789_03040, CI789_12915, fabF), as in step 1 of module M00083.
  Alternative to steps 3-4: Acetyl-CoA + Malonyl-[acyl-carrier protein] => Acetoacetyl-[acp]. Acetyl-CoA + Malonyl-[acyl-carrier protein] <=> Acetoacetyl-[acp] + CoA + CO2 (R10707, EC 2.3.1.180). Catalysed by 3-oxoacyl-[acyl-carrier-protein] synthase III: CI789_00670, CI789_10340.

Further reactions:
  Hexadecanoic acid => Palmitoyl-CoA. ATP + Hexadecanoic acid + CoA <=> AMP + Palmitoyl-CoA + Diphosphate (R01280, EC 6.2.1.3). Catalysed by long-chain-fatty-acid---CoA ligase: CI789_06945.
  Hexadecanoyl-[acp] => 3-Oxostearoyl-[acp]. Hexadecanoyl-[acp] + Malonyl-[acyl-carrier protein] <=> 3-Oxostearoyl-[acp] + Acyl-carrier protein + CO2 (R07762, EC 2.3.1.179, 2.3.1.41). Catalysed by 3-oxoacyl-[acyl-carrier-protein] synthase I: CI789_03040, CI789_12915; 3-oxoacyl-[acyl-carrier-protein] synthase II: fabF.
  3-Oxostearoyl-[acp] => (3R)-3-Hydroxyoctadecanoyl-[acyl-carrier protein]. 3-Oxostearoyl-[acp] + NADPH + H+ <=> (3R)-3-Hydroxyoctadecanoyl-[acyl-carrier protein] + NADP+ (R07763, EC 1.1.1.100). Catalysed by 3-oxoacyl-[acyl-carrier protein] reductase: CI789_05500, CI789_05875, fabG, CI789_12910, CI789_21465, CI789_22805.
  (3R)-3-Hydroxyoctadecanoyl-[acyl-carrier protein] => (2E)-Octadecenoyl-[acp]. (3R)-3-Hydroxyoctadecanoyl-[acyl-carrier protein] <=> (2E)-Octadecenoyl-[acp] + H2O (R07764, EC 2.3.1.-, 4.2.1.-). Catalysed by 3-hydroxyacyl-[acyl-carrier-protein] dehydratase: fabZ.

Modules complete in this genome:
  beta-Oxidation, acyl-CoA synthesis (M00086)
  Fatty acid biosynthesis, initiation (M00082)
  Fatty acid biosynthesis, elongation (M00083)
  beta-Oxidation (M00087)
